Vitamin B2 metabolism in Streptococcus pneumoniae MLV 016
Subsystem of AGORA2 Streptococcus pneumoniae MLV 016, a genome-scale metabolic model of Streptococcus pneumoniae MLV 016, version 2.01. It holds 11 reactions and 9 genes.

1. 3,4-Dihydroxy-2-butanone-4-phosphate synthase (DB4PS), EC 4.1.99.12
   D-ribulose 5-phosphate(2-) => 3,4-dihydroxy-2-butanone 4-phosphate + Formate + H+  (cytosol)
   Genes: 453366.3.1431_6.peg

2. riboflavin synthase (RBFSa), EC 2.5.1.9
   4-(1-D-Ribitylamino)-5-aminouracil + 3,4-dihydroxy-2-butanone 4-phosphate => 6,7-Dimethyl-8-(1-D-ribityl)lumazine + 2 H2O + phosphate  (cytosol)
   Genes: 453366.3.1432_8.peg

3. riboflavin synthase (RBFSb), EC 2.5.1.9
   2 6,7-Dimethyl-8-(1-D-ribityl)lumazine => 4-(1-D-Ribitylamino)-5-aminouracil + Riboflavin  (cytosol)
   Genes: 453366.3.1430_10.peg

4. Riboflavin Kinase (RBFK), EC 2.7.1.26
   ATP + Riboflavin => ADP + FMN + H+  (cytosol)
   Genes: 453366.3.1212_17_19.peg

5. FMN Adenylyltransferase (FMNAT), EC 2.7.7.2
   ATP + FMN + H+ => FAD + Diphosphate  (cytosol)
   Genes: 453366.3.1212_17_19.peg

6. diaminohydroxyphosphoribosylaminopryrimidine deaminase (25drapp) (DHPPDA2), EC 3.5.4.26
   2,5-Diamino-6-(ribosylamino)-4-(3H)-pyrimidinone 5-phosphate + H2O + H+ => 5-Amino-6-(5-phosphoribosylamino)uracil + Ammonium  (cytosol)
   Genes: 453366.3.1429_2_5.peg

7. 5-amino-6-(5-phosphoribosylamino)uracil reductase (APRAUR), EC 1.1.1.193
   5-Amino-6-(5-phosphoribosylamino)uracil + H+ + NADPH => 5-Amino-6-(5-phosphoribitylamino)uracil + NADP+  (cytosol)
   Genes: 453366.3.1429_2_5.peg

8. Ferroxidase (FERO), EC 1.16.3.1
   4 Fe2+ + 4 H+ + O2 => 4 Fe3+ + 2 H2O  (cytosol)
   Genes: SPMLV016_RS06450

9. GTP cyclohydrolase II (GTPCII), EC 3.5.4.25
   GTP + 3 H2O => 2,5-Diamino-6-hydroxy-4-(5-phosphoribosylamino)-pyrimidine + Formate + 2 H+ + Diphosphate  (cytosol)
   Genes: 453366.3.1431_6.peg

10. diaminohydroxyphosphoribosylaminopyrimidine deaminase (DHPPDA), EC 3.5.4.26
   2,5-Diamino-6-hydroxy-4-(5-phosphoribosylamino)-pyrimidine + H2O + H+ => 5-Amino-6-(5-phosphoribosylamino)uracil + Ammonium  (cytosol)
   Genes: SPMLV016_RS11210 and SPMLV016_RS11210

11. GTP diphosphokinase (GTPDPK), EC 2.7.6.5
   ATP + GTP => AMP + Guanosine 3-diphosphate 5-triphosphate + H+  (cytosol)
   Genes: SPMLV016_RS06190 or SPMLV016_RS10295

Genes: 453366.3.1429_2_5.peg, 453366.3.1431_6.peg, SPMLV016_RS11210, SPMLV016_RS06450, 453366.3.1212_17_19.peg, SPMLV016_RS06190, SPMLV016_RS10295, 453366.3.1432_8.peg, 453366.3.1430_10.peg